ML_bin_13_pep (JianfengLiu1/Biohydrogen_GEMs_iMeta): Intracellular demand
Organism: an organism or community that the file does not name
1 reaction.
The model file names no subsystems; reactions are grouped by the subsystem or pathway that their identifiers have in BiGG, VMH, KEGG or MetaCyc, so a group may be only a fragment of its pathway.

Boundary reactions, cytosol, leaves the system: 4-Hydroxy-benzyl alcohol.